A KEGG organism pathway
Organism: Hydractinia symbiolongicarpus (Eukaryotes > Animals > other Eumetazoa > Cnidarians) (part 5 of 9)
Projected from a reference pathway through KEGG orthologs, so not all of it need apply to this organism.

Further reactions:
  3-Methyl-2-oxobutanoic acid <=> L-Valine. L-Valine + 2-Oxoglutarate <=> 3-Methyl-2-oxobutanoic acid + L-Glutamate (R01214, EC 2.6.1.42). Catalysed by branched-chain amino acid aminotransferase: 130612563, 130612671.
  2-Oxobutanoate <=> (S)-2-Aceto-2-hydroxybutanoate. Pyruvate + 2-Oxobutanoate <=> (S)-2-Aceto-2-hydroxybutanoate + CO2 (R08648, EC 2.2.1.6). Catalysed by acetolactate synthase I/II/III large subunit: 130644320.
  (S)-3-Methyl-2-oxopentanoic acid <=> L-Isoleucine. L-Isoleucine + 2-Oxoglutarate <=> (S)-3-Methyl-2-oxopentanoic acid + L-Glutamate (R02199, EC 2.6.1.42). Catalysed by branched-chain amino acid aminotransferase: 130612563, 130612671.
  D-Glycerate <=> 2-Phospho-D-glycerate. D-Glycerate + ATP <=> 2-Phospho-D-glycerate + ADP (R08572, EC 2.7.1.165). Catalysed by glycerate 2-kinase: 130621130.
  L-Glutamate <=> L-Glutamyl-tRNA(Glu). tRNA(Glu) + L-Glutamate + ATP <=> L-Glutamyl-tRNA(Glu) + Diphosphate + AMP (R05578, EC 6.1.1.17). Catalysed by bifunctional glutamyl/prolyl-tRNA synthetase: 130642031.
  Malonyl-[acp] methyl ester <=> 3-Ketoglutaryl-[acp] methyl ester. Malonyl-[acp] methyl ester + Malonyl-[acyl-carrier protein] <=> 3-Ketoglutaryl-[acp] methyl ester + CO2 + Acyl-carrier protein (R10115, EC 2.3.1.179). Catalysed by 3-oxoacyl-[acyl-carrier-protein] synthase II: 130644761.
  Glutaryl-[acp] methyl ester <=> 3-Ketopimeloyl-[acp] methyl ester. Glutaryl-[acp] methyl ester + Malonyl-[acyl-carrier protein] <=> 3-Ketopimeloyl-[acp] methyl ester + CO2 + Acyl-carrier protein (R10119, EC 2.3.1.179). Catalysed by 3-oxoacyl-[acyl-carrier-protein] synthase II: 130644761.
  Uridine <=> alpha-D-Ribose 1-phosphate. Uridine + Orthophosphate <=> Uracil + alpha-D-Ribose 1-phosphate (R01876, EC 2.4.2.3). Catalysed by uridine phosphorylase: 130622295.
  Riboflavin <=> FMN. ATP + Riboflavin <=> ADP + FMN (R00549, EC 2.7.1.26). Catalysed by riboflavin kinase: 130623342.
  FMN <=> FAD. ATP + FMN <=> Diphosphate + FAD (R00161, EC 2.7.7.2). Catalysed by FAD synthetase: 130635781, 130635793.
  5-Methoxy-2-methyl-3-(all-trans-polyprenyl)benzene-1,4-diol <=> 3-Demethylubiquinol. 5-Methoxy-2-methyl-3-(all-trans-polyprenyl)benzene-1,4-diol + Reduced acceptor + Oxygen <=> 3-Demethylubiquinol + Acceptor + H2O (R12067, EC 1.14.99.60). Catalysed by 3-demethoxyubiquinol 3-hydroxylase: 130649460.
  L-Cystathionine <=> L-Homocysteine. L-Cystathionine + H2O <=> L-Homocysteine + Ammonia + Pyruvate (R01286, EC 4.4.1.13). Catalysed by kynurenine---oxoglutarate transaminase / cysteine-S-conjugate beta-lyase / glutamine---phenylpyruvate transaminase: 130612522.
  L-Homocysteine <=> L-Methionine. 5-Methyltetrahydrofolate + L-Homocysteine <=> Tetrahydrofolate + L-Methionine (R00946, EC 2.1.1.13). Catalysed by 5-methyltetrahydrofolate--homocysteine methyltransferase: 130657972.
  Cob(II)yrinate a,c diamide <=> Adenosyl cobyrinate a,c diamide. 2 ATP + 2 Cob(II)yrinate a,c diamide + [Reduced NADPH---hemoprotein reductase] <=> 2 Triphosphate + 2 Adenosyl cobyrinate a,c diamide + [Oxidized NADPH---hemoprotein reductase] (R12184, EC 2.5.1.17). Catalysed by cob(I)alamin adenosyltransferase: 130647050.
  Heparan sulfate <=> (GlcA)2 (GlcN)1 (GlcNAc)1 (LIdoA)1 (S)4. Heparan sulfate + H2O <=> Heparan sulfate + G13034 (R07811, EC 3.2.1.166). Catalysed by heparanase: 130622621, 130623327.
  (GlcA)2 (GlcN)1 (GlcNAc)1 (S)2 <=> (GlcA)2 (GlcNAc)2 (S)2. Acetyl-CoA + G13037 <=> CoA + G13038 (R07815, EC 2.3.1.78). Catalysed by heparan-alpha-glucosaminide N-acetyltransferase: 130647398, 130647846.
  (GlcA)2 (GlcNAc)2 (S)2 <=> (GlcA)2 (GlcNAc)1 (S)2. G13038 + H2O <=> G13039 + N-Acetyl-D-glucosamine (R07816, EC 3.2.1.50). Catalysed by alpha-N-acetylglucosaminidase: 130630569, 130630570.
  (GlcA)2 (GlcNAc)1 (S)1 <=> (GlcA)1 (GlcNAc)1 (S)1. G13040 + H2O <=> G09660 + D-Glucuronate (R07818, EC 3.2.1.31). Catalysed by beta-glucuronidase: 130623768.
  5-Carboxy-2-pentenoyl-CoA <=> (3S)-3-Hydroxyadipyl-CoA. 5-Carboxy-2-pentenoyl-CoA + H2O <=> (3S)-3-Hydroxyadipyl-CoA (R06942, EC 4.2.1.17). Catalysed by enoyl-CoA hydratase: 130649108, 130649220; enoyl-CoA hydratase / long-chain 3-hydroxyacyl-CoA dehydrogenase: 130654138.
  (3S)-3-Hydroxyadipyl-CoA <=> 3-Oxoadipyl-CoA. (3S)-3-Hydroxyadipyl-CoA + NAD+ <=> 3-Oxoadipyl-CoA + NADH + H+ (R06941, EC 1.1.1.35). Catalysed by 3-hydroxyacyl-CoA dehydrogenase: 130612495, 130614233.
  D-Fructose 6-phosphate <=> D-Mannose 6-phosphate. D-Mannose 6-phosphate <=> D-Fructose 6-phosphate (R00772, EC 5.3.1.8). Catalysed by mannose-6-phosphate isomerase: 130636272.
  Oxaloacetate <=> L-Aspartate. L-Aspartate + 2-Oxoglutarate <=> Oxaloacetate + L-Glutamate (R00355, EC 2.6.1.1). Catalysed by aspartate aminotransferase, cytoplasmic: 130644849, 130645968; aspartate aminotransferase, mitochondrial: 130613700.
  Pyruvate <=> L-Alanine. L-Alanine + 2-Oxoglutarate <=> Pyruvate + L-Glutamate (R00258, EC 2.6.1.2). Catalysed by alanine transaminase: 130614265.
  (R)-4'-Phosphopantothenoyl-L-cysteine <=> Pantetheine 4'-phosphate. (R)-4'-Phosphopantothenoyl-L-cysteine <=> Pantetheine 4'-phosphate + CO2 (R03269, EC 4.1.1.36). Catalysed by phosphopantothenoylcysteine decarboxylase: 130630702, 130630734.
  Pantetheine 4'-phosphate <=> Dephospho-CoA. ATP + Pantetheine 4'-phosphate <=> Diphosphate + Dephospho-CoA (R03035, EC 2.7.7.3). Catalysed by phosphopantetheine adenylyltransferase / dephospho-CoA kinase: 130647769.
  7,8-Dihydroneopterin 3'-triphosphate <=> 6-Carboxy-5,6,7,8-tetrahydropterin. 7,8-Dihydroneopterin 3'-triphosphate + H2O <=> 6-Carboxy-5,6,7,8-tetrahydropterin + Acetaldehyde + Triphosphate (R09959, EC 4.1.2.50). Catalysed by 6-pyruvoyltetrahydropterin/6-carboxytetrahydropterin synthase: 130644663, 130644668.
  Acetate <=> Acetyl-CoA. ATP + Acetate + CoA <=> AMP + Diphosphate + Acetyl-CoA (R00235, EC 6.2.1.1). Catalysed by acetyl-CoA synthetase: 130654262, 130656586.
  2-Oxo-3-hydroxy-4-phosphobutanoate <=> O-Phospho-4-hydroxy-L-threonine. O-Phospho-4-hydroxy-L-threonine + 2-Oxoglutarate <=> 2-Oxo-3-hydroxy-4-phosphobutanoate + L-Glutamate (R05085, EC 2.6.1.52). Catalysed by phosphoserine aminotransferase: 130656784.
  Pyridoxine phosphate <=> Pyridoxal phosphate. Pyridoxine phosphate + Oxygen <=> Hydrogen peroxide + Pyridoxal phosphate (R00278, EC 1.4.3.5). Catalysed by pyridoxamine 5'-phosphate oxidase: 130622127.
  Phosphoenolpyruvate <=> 3-Phosphonopyruvate (R00661, EC 5.4.2.9). Catalysed by phosphoenolpyruvate phosphomutase: 130623412.
  3-Phosphonopyruvate <=> Phosphonoacetaldehyde. 3-Phosphonopyruvate <=> Phosphonoacetaldehyde + CO2 (R04053, EC 4.1.1.82). Catalysed by phosphonopyruvate decarboxylase: 130629280.
  Thiamin monophosphate <=> Thiamine. Thiamin monophosphate + H2O <=> Thiamine + Orthophosphate (R02135, EC 3.1.3.1, 3.1.3.2). Catalysed by alkaline phosphatase: 130630226, 130630464; low molecular weight phosphotyrosine protein phosphatase: 130621956.
  Thiamine <=> Thiamin diphosphate. ATP + Thiamine <=> AMP + Thiamin diphosphate (R00619, EC 2.7.6.2). Catalysed by thiamine pyrophosphokinase: 130621443.
  2-trans,6-trans-Farnesal <=> Farnesoic acid. 2-trans,6-trans-Farnesal + NAD+ + H2O <=> Farnesoic acid + NADH + H+ (R08146, EC 1.2.1.3). Catalysed by aldehyde dehydrogenase (NAD+): 130623873, 130623874, 130628842, 130634513, 130654314.
  (S)-Malate <=> Glyoxylate. (S)-Malate + CoA <=> Acetyl-CoA + H2O + Glyoxylate (R00472, EC 2.3.3.9). Catalysed by malate synthase: 130623466.
  L-Threonine <=> 2-Oxobutanoate. L-Threonine <=> 2-Oxobutanoate + Ammonia (R00996, EC 4.3.1.19). Catalysed by threonine dehydratase: 130649031, 130649401; L-serine/L-threonine ammonia-lyase: 130648849.
  L-Cystathionine <=> L-Cysteine. L-Cystathionine + H2O <=> L-Cysteine + Ammonia + 2-Oxobutanoate (R01001, EC 4.4.1.1). Catalysed by cystathionine gamma-lyase: 130630450.
  N-Acetylneuraminate 9-phosphate <=> N-Acetylneuraminate. N-Acetylneuraminate 9-phosphate + H2O <=> N-Acetylneuraminate + Orthophosphate (R01805, EC 3.1.3.29). Catalysed by N-acylneuraminate-9-phosphatase: 130656196.
  Ammonia <=> L-Glutamine. ATP + L-Glutamate + Ammonia <=> ADP + Orthophosphate + L-Glutamine (R00253, EC 6.3.1.2). Catalysed by glutamine synthetase: 130639621, 130642601.
  (2R)-3-Sulfolactate <=> 3-Sulfopyruvate. (2R)-3-Sulfolactate + NAD+ <=> 3-Sulfopyruvate + NADH + H+ (R07136, EC 1.1.1.37). Catalysed by malate dehydrogenase: 130657541; malate dehydrogenase: 130624336.
  L-Arginine <=> L-Ornithine + Urea. L-Arginine + H2O <=> L-Ornithine + Urea (R00551, EC 3.5.3.1). Catalysed by arginase: 130657963.
  L-Aspartate <=> beta-Alanine. L-Aspartate <=> beta-Alanine + CO2 (R00489, EC 4.1.1.15). Catalysed by glutamate decarboxylase: 130622240, 130656218.
  Dephospho-CoA <=> CoA. ATP + Dephospho-CoA <=> ADP + CoA (R00130, EC 2.7.1.24). Catalysed by phosphopantetheine adenylyltransferase / dephospho-CoA kinase: 130647769.
  Spermine <=> 3-Aminopropanal. Spermine + Oxygen + H2O <=> Spermidine + 3-Aminopropanal + Hydrogen peroxide (R09076, EC 1.5.3.16). Catalysed by spermine oxidase: 130625384, 130625803; polyamine oxidase: 130625848, 130629842, 130630222.
  3-Aminopropanal <=> beta-Alanine. 3-Aminopropanal + NAD+ + H2O <=> beta-Alanine + NADH + H+ (R00904, EC 1.2.1.3). Catalysed by aldehyde dehydrogenase (NAD+): 130623873, 130623874, 130628842, 130634513, 130654314; aldehyde dehydrogenase family 9 member A1: 130612661; aldehyde dehydrogenase family 7 member A1: 130630849.
  Caffeine <=> 1,7-Dimethylxanthine. Caffeine + NADPH + Oxygen + H+ <=> 1,7-Dimethylxanthine + NADP+ + Formaldehyde + H2O (R07939, EC 1.14.14.1). Catalysed by cytochrome P450 family 1 subfamily A2: 130644429.
  S-(Hercyn-2-yl)-L-cysteine S-oxide <=> Ergothioneine. S-(Hercyn-2-yl)-L-cysteine S-oxide + Reduced acceptor <=> Ergothioneine + Pyruvate + Ammonia + Acceptor (R11023, EC 4.4.1.36). Catalysed by hercynylcysteine S-oxide lyase: 130625305.
  N-Acetyl-alpha-D-galactosamine 1-phosphate <=> UDP-N-acetyl-D-galactosamine. UTP + N-Acetyl-alpha-D-galactosamine 1-phosphate <=> Diphosphate + UDP-N-acetyl-D-galactosamine (R10183, EC 2.7.7.83). Catalysed by UDP-N-acetylglucosamine/UDP-N-acetylgalactosamine diphosphorylase: 130628963.
  Progesterone <=> 17alpha-Hydroxyprogesterone. Progesterone + [Reduced NADPH---hemoprotein reductase] + Oxygen <=> 17alpha-Hydroxyprogesterone + [Oxidized NADPH---hemoprotein reductase] + H2O (R02211, EC 1.14.14.19). Catalysed by steroid 17alpha-monooxygenase / 17alpha-hydroxyprogesterone deacetylase: 130614135, 130614136, 130630581, 130634454, 130645371, 130648549.
  Glycerone <=> Glycerone phosphate. ATP + Glycerone <=> ADP + Glycerone phosphate (R01011, EC 2.7.1.29). Catalysed by triose/dihydroxyacetone kinase / FAD-AMP lyase (cyclizing): 130656850.
  D-Ribulose 5-phosphate <=> D-Arabinose 5-phosphate. D-Arabinose 5-phosphate <=> D-Ribulose 5-phosphate (R01530, EC 5.3.1.13). Catalysed by arabinose-5-phosphate isomerase: 130641588.
  L-Tyrosine <=> 3,4-Dihydroxy-L-phenylalanine. L-Tyrosine + Oxygen <=> 3,4-Dihydroxy-L-phenylalanine + H2O (R00731, EC 1.14.18.1). Catalysed by tyrosinase: 130639731, 130639757, 130642685, 130642711, 130650855.
  (S)-Malate <=> Pyruvate + CO2. (S)-Malate + NADP+ <=> Pyruvate + CO2 + NADPH + H+ (R00216, EC 1.1.1.40). Catalysed by malate dehydrogenase (oxaloacetate-decarboxylating)(NADP+): 130644166, 130646137.
  Sulfate <=> Adenylyl sulfate. ATP + Sulfate <=> Diphosphate + Adenylyl sulfate (R00529, EC 2.7.7.4). Catalysed by 3'-phosphoadenosine 5'-phosphosulfate synthase: 130644919.
  Adenylyl sulfate <=> 3'-Phosphoadenylyl sulfate. ATP + Adenylyl sulfate <=> ADP + 3'-Phosphoadenylyl sulfate (R00509, EC 2.7.1.25). Catalysed by 3'-phosphoadenosine 5'-phosphosulfate synthase: 130644919.
  2,5-Dioxopentanoate <=> 2-Oxoglutarate. 2,5-Dioxopentanoate + NADP+ + H2O <=> 2-Oxoglutarate + NADPH + H+ (R00264, EC 1.2.1.3). Catalysed by aldehyde dehydrogenase (NAD+): 130623873, 130623874, 130628842, 130634513, 130654314.
  Phenylpyruvate <=> L-Phenylalanine. L-Phenylalanine + 2-Oxoglutarate <=> Phenylpyruvate + L-Glutamate (R00694, EC 2.6.1.1, 2.6.1.5). Catalysed by tyrosine aminotransferase: 130614155; aspartate aminotransferase, cytoplasmic: 130644849, 130645968; aspartate aminotransferase, mitochondrial: 130613700.
  L-Glutamate 5-semialdehyde <=> L-Glutamate. L-Glutamate 5-semialdehyde + NADP+ + H2O <=> L-Glutamate + NADPH + H+ (R13148, EC 1.2.1.88). Catalysed by 1-pyrroline-5-carboxylate dehydrogenase: 130613130.
  UDP-glucuronate <=> UDP-D-xylose. UDP-glucuronate <=> UDP-D-xylose + CO2 (R01384, EC 4.1.1.35). Catalysed by UDP-glucuronate decarboxylase: 130636638.
  myo-Inositol <=> D-Glucuronate. myo-Inositol + Oxygen <=> D-Glucuronate + H2O (R01184, EC 1.13.99.1). Catalysed by inositol oxygenase: 130644658.
  N-Acetyl-D-glucosamine <=> N-Acetyl-D-glucosamine 6-phosphate. ATP + N-Acetyl-D-glucosamine <=> ADP + N-Acetyl-D-glucosamine 6-phosphate (R01201, EC 2.7.1.59). Catalysed by N-acetylglucosamine kinase: 130656235.
  N-Acylsphingosine <=> Glucosylceramide. UDP-glucose + N-Acylsphingosine <=> UDP + Glucosylceramide (R01497, EC 2.4.1.80). Catalysed by ceramide glucosyltransferase: 130630228.
  Lc3Cer <=> Lc4Cer. UDP-D-galactose + Lc3Cer <=> UDP + Lc4Cer (R06006, EC 2.4.1.86). Catalysed by beta-1,3-galactosyltransferase 1: 130636405.
  Lc3Cer <=> Paragloboside. UDP-D-galactose + Lc3Cer <=> UDP + Paragloboside (R05977, EC 2.4.1.-). Catalysed by beta-1,4-galactosyltransferase 1: 130613054.
  Hexadecanoic acid <=> Palmitoyl-CoA. ATP + Hexadecanoic acid + CoA <=> AMP + Palmitoyl-CoA + Diphosphate (R01280, EC 6.2.1.3). Catalysed by long-chain-fatty-acid---CoA ligase: 130636352; long-chain-fatty-acid---CoA ligase: 130647004.
  Ubiquinone + NADH + H+ => Ubiquinol + NAD+. Ubiquinone + NADH + H+ + 4 H+ <=> Ubiquinol + NAD+ + 4 H+ (R11945, EC 7.1.1.2). Catalysed by NADH-ubiquinone oxidoreductase chain 1: 130628201, 130628250; NADH-ubiquinone oxidoreductase chain 2: 130626408, 130626440; NADH-ubiquinone oxidoreductase chain 5: 130626885, 130626917; NADH dehydrogenase (ubiquinone) Fe-S protein 1: 130622489; NADH dehydrogenase (ubiquinone) Fe-S protein 2: 130635875; NADH dehydrogenase (ubiquinone) Fe-S protein 3: 130614084; NADH dehydrogenase (ubiquinone) Fe-S protein 7: 130632344; NADH dehydrogenase (ubiquinone) Fe-S protein 8: 130622866; NADH dehydrogenase (ubiquinone) flavoprotein 1: 130647637; NADH dehydrogenase (ubiquinone) flavoprotein 2: 130622226.
  Ubiquinone + Succinate <=> Ubiquinol + Fumarate (R13223, EC 1.3.5.1). Catalysed by succinate dehydrogenase (ubiquinone) flavoprotein subunit: 130647538; succinate dehydrogenase (ubiquinone) iron-sulfur subunit: 130624172.
  D-Ribose 5-phosphate <=> 5-Phospho-alpha-D-ribose 1-diphosphate. ATP + D-Ribose 5-phosphate <=> AMP + 5-Phospho-alpha-D-ribose 1-diphosphate (R01049, EC 2.7.6.1). Catalysed by ribose-phosphate pyrophosphokinase: 130654405.
  (Glc)3 (GlcNAc)2 (Man)9 (PP-Dol)1 + Protein asparagine <=> Dolichyl diphosphate + (Glc)3 (GlcNAc)2 (Man)9 (Asn)1. Protein asparagine + G00008 <=> Dolichyl diphosphate + G00009 (R05976, EC 2.4.99.18). Catalysed by dolichyl-diphosphooligosaccharide---protein glycosyltransferase: 130622657, 130647112; dolichyl-diphosphooligosaccharide---protein glycosyltransferase subunit 1 (ribophorin I): 130653930; dolichyl-diphosphooligosaccharide---protein glycosyltransferase subunit 2 (ribophorin II): 130647154; dolichyl-diphosphooligosaccharide---protein glycosyltransferase subunit DAD1/OST2: 130613843; dolichyl-diphosphooligosaccharide---protein glycosyltransferase subunit DDOST/WBP1: 130641432.
  ADP + Orthophosphate <=> ATP + H2O. ATP + H2O <=> ADP + Orthophosphate (R00086, EC 3.6.1.15, 3.6.1.5). Catalysed by apyrase: 130613749, 130644643, 130656709; nucleoside-triphosphatase: 130641805.
  D-Ribose 5-phosphate + D-Glyceraldehyde 3-phosphate + L-Glutamine <=> Pyridoxal phosphate. D-Ribose 5-phosphate + D-Glyceraldehyde 3-phosphate + L-Glutamine <=> Pyridoxal phosphate + L-Glutamate + 3 H2O + Orthophosphate (R10089, EC 4.3.3.6). Catalysed by pyridoxal 5'-phosphate synthase pdxS subunit: 130623833; pyridoxal 5'-phosphate synthase pdxT subunit: 130624045.
  Malonyl-[acyl-carrier protein] + Hexadecanoyl-[acp] <=> 3-Oxostearoyl-[acp]. Hexadecanoyl-[acp] + Malonyl-[acyl-carrier protein] <=> 3-Oxostearoyl-[acp] + Acyl-carrier protein + CO2 (R07762, EC 2.3.1.179). Catalysed by 3-oxoacyl-[acyl-carrier-protein] synthase II: 130644761.
  Hexadecanoic acid <=> Palmitoyl-CoA. Palmitoyl-CoA + H2O <=> CoA + Hexadecanoic acid (R01274, EC 3.1.2.2, 3.1.2.22). Catalysed by palmitoyl-protein thioesterase: 130644768, 130644770, 130654629; acyl-coenzyme A thioesterase 7: 130640905.
  Palmitoyl-CoA + Retinol <=> CoA + Retinyl palmitate (R02367, EC 2.3.1.76). Catalysed by diacylglycerol O-acyltransferase 1: 130614222.
  Retinol <=> Retinal. Retinol + NAD+ <=> Retinal + NADH + H+ (R02124, EC 1.1.1.1, 1.1.1.105). Catalysed by S-(hydroxymethyl)glutathione dehydrogenase / alcohol dehydrogenase: 130647607; 17beta-estradiol 17-dehydrogenase / all-trans-retinol dehydrogenase (NAD+) / 3alpha(17beta)-hydroxysteroid dehydrogenase (NAD+): 130655463; all-trans-retinol dehydrogenase (NAD+): 130642004, 130647105, 130647106.
  Retinoate <=> all-trans-4-Hydroxyretinoic acid. Retinoate + [Reduced NADPH---hemoprotein reductase] + Oxygen <=> all-trans-4-Hydroxyretinoic acid + [Oxidized NADPH---hemoprotein reductase] + H2O (R08392, EC 1.14.14.1). Catalysed by cytochrome P450 family 1 subfamily A1: 130646034; cytochrome P450 family 1 subfamily A2: 130644429; cytochrome P450 family 3 subfamily A: 130635775.
  Links Retinol and Retinyl ester. Acyl-CoA + Retinol <=> CoA + Retinyl ester (R02366, EC 2.3.1.76). Catalysed by diacylglycerol O-acyltransferase 1: 130614222.
  11-cis-Retinol <=> 11-cis-Retinyl palmitate. Palmitoyl-CoA + 11-cis-Retinol <=> CoA + 11-cis-Retinyl palmitate (R08381, EC 2.3.1.76). Catalysed by diacylglycerol O-acyltransferase 1: 130614222.
  Retinol <=> Retinal. Retinol + NADP+ <=> Retinal + NADPH + H+ (R08379, EC 1.1.1.300). Catalysed by dehydrogenase/reductase SDR family member 4: 130613701; retinol dehydrogenase 12: 130645260, 130654883; retinol dehydrogenase 13: 130613706, 130636369.
  CoA <=> Acyl-carrier protein. CoA + Apo-[acyl-carrier protein] <=> Adenosine 3',5'-bisphosphate + Acyl-carrier protein (R01625, EC 2.7.8.-). Catalysed by 4'-phosphopantetheinyl transferase: 130657831.
  Pantetheine 4'-phosphate <=> Dephospho-CoA. Dephospho-CoA + H2O <=> Pantetheine 4'-phosphate + AMP (R03036, EC 3.6.1.9). Catalysed by ectonucleotide pyrophosphatase/phosphodiesterase family member 1/3: 130630513.
  Malonyl-CoA <=> Very-long-chain 3-oxoacyl-CoA. Very-long-chain acyl-CoA + Malonyl-CoA <=> Very-long-chain 3-oxoacyl-CoA + CO2 + CoA (R10825, EC 2.3.1.199). Catalysed by elongation of very long chain fatty acids protein 4: 130613334, 130647934, 130662640.
  Acetoacetyl-CoA <=> Acetoacetate. Succinyl-CoA + Acetoacetate <=> Succinate + Acetoacetyl-CoA (R00410, EC 2.8.3.5). Catalysed by 3-oxoacid CoA-transferase: 130630675.
  Acetoacetyl-CoA <=> Acetoacetate. ATP + Acetoacetate + CoA <=> AMP + Diphosphate + Acetoacetyl-CoA (R01357, EC 6.2.1.16). Catalysed by acetoacetyl-CoA synthetase: 130623700.
  Cholesterol <=> Cholesterol sulfate. Cholesterol + Sulfate <=> Cholesterol sulfate + H2O (R08941, EC 3.1.6.2). Catalysed by steryl-sulfatase: 130613012.
  Episterol <=> 5,7,24(28)-Ergostatrienol. Episterol + 2 Ferrocytochrome b5 + Oxygen + 2 H+ <=> 5,7,24(28)-Ergostatrienol + 2 Ferricytochrome b5 + 2 H2O (R07505). Catalysed by Delta7-sterol 5-desaturase: 130641803.
  24-Methylenecholesterol <=> 24-epi-Campesterol. 24-Methylenecholesterol + NADPH + H+ <=> 24-epi-Campesterol + NADP+ (R11096, EC 1.3.1.-). Catalysed by Delta24-sterol reductase: 130647125.
  Carnosine <=> beta-Alanyl-N(pi)-methyl-L-histidine. S-Adenosyl-L-methionine + Carnosine <=> S-Adenosyl-L-homocysteine + beta-Alanyl-N(pi)-methyl-L-histidine (R02144, EC 2.1.1.22). Catalysed by carnosine N-methyltransferase: 130621923.
  beta-Alanine <=> Carnosine. Carnosine + H2O <=> beta-Alanine + L-Histidine (R01166, EC 3.4.13.18). Catalysed by cytosolic nonspecific dipeptidase: 130612663.
  3-Oxopropanoate <=> beta-Alanine. beta-Alanine + 2-Oxoglutarate <=> 3-Oxopropanoate + L-Glutamate (R00908, EC 2.6.1.19). Catalysed by 4-aminobutyrate aminotransferase / (S)-3-amino-2-methylpropionate transaminase: 130613052, 130641737, 130644764, 130649368.
  Methylmalonate <=> (R)-Methylmalonyl-CoA. Methylmalonate + CoA + ATP <=> (R)-Methylmalonyl-CoA + AMP + Diphosphate (R03383, EC 6.2.1.-). Catalysed by malonyl-CoA/methylmalonyl-CoA synthetase: 130641297.
  Propanoyl-CoA <=> 2-Methylacetoacetyl-CoA. Propanoyl-CoA + Acetyl-CoA <=> CoA + 2-Methylacetoacetyl-CoA (R00927, EC 2.3.1.16). Catalysed by acetyl-CoA acyltransferase 2: 130628899; acetyl-CoA acyltransferase: 130654713.
  Propanoyl-CoA <=> Enzyme N6-(S-propyldihydrolipoyl)lysine. Propanoyl-CoA + Enzyme N6-(dihydrolipoyl)lysine <=> CoA + Enzyme N6-(S-propyldihydrolipoyl)lysine (R10998, EC 2.3.1.168). Catalysed by 2-oxoisovalerate dehydrogenase E2 component (dihydrolipoyl transacylase): 130630127.
  L-Glutamate <=> L-Glutamine. L-Glutamine + H2O <=> L-Glutamate + Ammonia (R00256, EC 6.3.5.5). Catalysed by carbamoyl-phosphate synthase / aspartate carbamoyltransferase / dihydroorotase: 130653926.
  2-Oxoglutaramate <=> 2-Oxoglutarate. 2-Oxoglutaramate + H2O <=> 2-Oxoglutarate + Ammonia (R00269, EC 3.5.1.3). Catalysed by omega-amidase: 130635879.
  L-Glutamate <=> (S)-1-Pyrroline-5-carboxylate. (S)-1-Pyrroline-5-carboxylate + NAD+ + 2 H2O <=> L-Glutamate + NADH + H+ (R00707, EC 1.2.1.88). Catalysed by 1-pyrroline-5-carboxylate dehydrogenase: 130613130.
  2-Oxoglutarate <=> L-Glutamate. L-Glutamate + NAD+ + H2O <=> 2-Oxoglutarate + Ammonia + NADH + H+ (R00243, EC 1.4.1.3). Catalysed by glutamate dehydrogenase (NAD(P)+): 130654272.
  Glyoxylate <=> Glycolate. Glycolate + NADP+ <=> Glyoxylate + NADPH + H+ (R00465, EC 1.1.1.79). Catalysed by glyoxylate/hydroxypyruvate reductase: 130657452, 130657455.
  Glyoxylate <=> (4R)-4-Hydroxy-2-oxoglutarate. (4R)-4-Hydroxy-2-oxoglutarate <=> Pyruvate + Glyoxylate (R00471, EC 4.1.3.16). Catalysed by 4-hydroxy-2-oxoglutarate aldolase: 130644187, 130646181.
  (4R)-4-Hydroxy-2-oxoglutarate <=> L-erythro-4-Hydroxyglutamate. L-erythro-4-Hydroxyglutamate + 2-Oxoglutarate <=> (4R)-4-Hydroxy-2-oxoglutarate + L-Glutamate (R05052, EC 2.6.1.1). Catalysed by aspartate aminotransferase, cytoplasmic: 130644849, 130645968; aspartate aminotransferase, mitochondrial: 130613700.
  L-erythro-4-Hydroxyglutamate <=> L-1-Pyrroline-3-hydroxy-5-carboxylate. L-1-Pyrroline-3-hydroxy-5-carboxylate + NAD+ + 2 H2O <=> L-erythro-4-Hydroxyglutamate + NADH + H+ (R04444, EC 1.2.1.88). Catalysed by 1-pyrroline-5-carboxylate dehydrogenase: 130613130.
  L-erythro-4-Hydroxyglutamate <=> L-1-Pyrroline-3-hydroxy-5-carboxylate. L-1-Pyrroline-3-hydroxy-5-carboxylate + NADP+ + 2 H2O <=> L-erythro-4-Hydroxyglutamate + NADPH + H+ (R04445, EC 1.2.1.88). Catalysed by 1-pyrroline-5-carboxylate dehydrogenase: 130613130.
  L-erythro-4-Hydroxyglutamate <=> L-4-Hydroxyglutamate semialdehyde. L-erythro-4-Hydroxyglutamate + NADH + H+ <=> L-4-Hydroxyglutamate semialdehyde + NAD+ + H2O (R05051, EC 1.2.1.88). Catalysed by 1-pyrroline-5-carboxylate dehydrogenase: 130613130.
  Pyridoxine <=> Pyridoxine phosphate. ATP + Pyridoxine <=> ADP + Pyridoxine phosphate (R01909, EC 2.7.1.35). Catalysed by pyridoxine kinase: 130645123.
  Hydroxypyruvate <=> 2-Hydroxy-3-oxopropanoate (R01394, EC 5.3.1.22). Catalysed by hydroxypyruvate isomerase: 130629510, 130629819.
  Glycine <=> L-2-Amino-3-oxobutanoic acid. Acetyl-CoA + Glycine <=> CoA + L-2-Amino-3-oxobutanoic acid (R00371, EC 2.3.1.29). Catalysed by glycine C-acetyltransferase: 130628590.
  Glycine <=> L-Threonine. L-Threonine <=> Glycine + Acetaldehyde (R00751, EC 4.1.2.48). Catalysed by threonine aldolase: 130623651.
  L-Threonine <=> L-2-Amino-3-oxobutanoic acid. L-Threonine + NAD+ <=> L-2-Amino-3-oxobutanoic acid + NADH + H+ (R01465, EC 1.1.1.103). Catalysed by threonine 3-dehydrogenase: 130655896.
  D-Aspartate <=> Oxaloacetate. D-Aspartate + H2O + Oxygen <=> Oxaloacetate + Ammonia + Hydrogen peroxide (R00359, EC 1.4.3.1). Catalysed by D-aspartate oxidase: 130621230, 130621820, 130624170, 130656998.
  Acetate <=> Acetyl adenylate. ATP + Acetate <=> Diphosphate + Acetyl adenylate (R00316, EC 6.2.1.1). Catalysed by acetyl-CoA synthetase: 130654262, 130656586.
  Acetyl adenylate <=> Acetyl-CoA. Acetyl adenylate + CoA <=> AMP + Acetyl-CoA (R00236, EC 6.2.1.1). Catalysed by acetyl-CoA synthetase: 130654262, 130656586.
  Acetaldehyde <=> Acetate. Acetaldehyde + NAD+ + H2O <=> Acetate + NADH + H+ (R00710, EC 1.2.1.3). Catalysed by aldehyde dehydrogenase (NAD+): 130623873, 130623874, 130628842, 130634513, 130654314; aldehyde dehydrogenase family 9 member A1: 130612661; aldehyde dehydrogenase family 7 member A1: 130630849.
  Acetyl phosphate <=> Acetate. Acetyl phosphate + H2O <=> Acetate + Orthophosphate (R00317, EC 3.6.1.7). Catalysed by acylphosphatase: 130641012.
  Pyruvate <=> Acetyl-CoA. Pyruvate + CoA + NAD+ <=> Acetyl-CoA + CO2 + NADH + H+ (R00209, EC 1.2.1.104). Catalysed by pyruvate dehydrogenase E1 component subunit alpha: 130644968; pyruvate dehydrogenase E1 component subunit beta: 130625637; dihydrolipoyl dehydrogenase: 130655751; pyruvate dehydrogenase E2 component (dihydrolipoyllysine-residue acetyltransferase): 130647410.
  Pyruvate <=> L-Cysteine. L-Cysteine + H2O <=> Hydrogen sulfide + Pyruvate + Ammonia (R00782, EC 4.4.1.1, 4.4.1.13). Catalysed by kynurenine---oxoglutarate transaminase / cysteine-S-conjugate beta-lyase / glutamine---phenylpyruvate transaminase: 130612522; cystathionine gamma-lyase: 130630450.
  L-Cystine <=> Thiocysteine. L-Cystine + H2O <=> Pyruvate + Ammonia + Thiocysteine (R02408, EC 4.4.1.1, 4.4.1.13). Catalysed by kynurenine---oxoglutarate transaminase / cysteine-S-conjugate beta-lyase / glutamine---phenylpyruvate transaminase: 130612522; cystathionine gamma-lyase: 130630450.
  L-Cysteate <=> 3-Sulfopyruvate. L-Cysteate + 2-Oxoglutarate <=> 3-Sulfopyruvate + L-Glutamate (R02433, EC 2.6.1.1). Catalysed by aspartate aminotransferase, cytoplasmic: 130644849, 130645968; aspartate aminotransferase, mitochondrial: 130613700.
  Pyruvate <=> Mercaptopyruvate. Mercaptopyruvate + Thioredoxin <=> Hydrogen sulfide + Pyruvate + Thioredoxin disulfide (R03105, EC 2.8.1.2). Catalysed by thiosulfate/3-mercaptopyruvate sulfurtransferase: 130657096, 130657328, 130657329.
  Mercaptopyruvate <=> L-Cysteine. L-Cysteine + 2-Oxoglutarate <=> Mercaptopyruvate + L-Glutamate (R00895, EC 2.6.1.3). Catalysed by cysteine transaminase: 130655418.
  D-Cysteine <=> Pyruvate. D-Cysteine + H2O <=> Hydrogen sulfide + Ammonia + Pyruvate (R01874, EC 4.4.1.15). Catalysed by D-cysteine desulfhydrase: 130635877.
  3-Sulfinylpyruvate <=> 3-Sulfino-L-alanine. 3-Sulfino-L-alanine + 2-Oxoglutarate <=> 3-Sulfinylpyruvate + L-Glutamate (R02619, EC 2.6.1.1). Catalysed by aspartate aminotransferase, cytoplasmic: 130644849, 130645968; aspartate aminotransferase, mitochondrial: 130613700.
  3-Sulfino-L-alanine <=> L-Cysteine. L-Cysteine + Oxygen <=> 3-Sulfino-L-alanine (R00893, EC 1.13.11.20). Catalysed by cysteine dioxygenase: 130657244.
  L-Cysteine + [Enzyme]-cysteine <=> [Enzyme]-S-sulfanylcysteine. [Enzyme]-cysteine + L-Cysteine <=> [Enzyme]-S-sulfanylcysteine + L-Alanine (R07460, EC 2.8.1.7). Catalysed by cysteine desulfurase: 130613758.
  3-Sulfino-L-alanine <=> Hypotaurine. 3-Sulfino-L-alanine <=> Hypotaurine + CO2 (R02466, EC 4.1.1.15). Catalysed by glutamate decarboxylase: 130622240, 130656218.
  Taurine <=> L-Cysteate. L-Cysteate <=> Taurine + CO2 (R01682, EC 4.1.1.15). Catalysed by glutamate decarboxylase: 130622240, 130656218.
  Hypotaurine <=> Taurine. Hypotaurine + NADPH + H+ + Oxygen <=> Taurine + NADP+ + H2O (R12959, EC 1.8.1.-). Catalysed by dimethylaniline monooxygenase (N-oxide forming) / hypotaurine monooxygenase: 130629571, 130647581.
  Mercaptopyruvate <=> L-Cysteine. L-Cysteine + 2-Oxoglutarate <=> Mercaptopyruvate + Glutamate (R00896, EC 2.6.1.1). Catalysed by aspartate aminotransferase, cytoplasmic: 130644849, 130645968; aspartate aminotransferase, mitochondrial: 130613700.
  Phosphoenolpyruvate <=> Pyruvate. Nucleoside triphosphate + Pyruvate <=> NDP + Phosphoenolpyruvate (R02320, EC 2.7.1.40). Catalysed by pyruvate kinase: 130656660.
  2-Oxoglutarate <=> Succinyl-CoA. 2-Oxoglutarate + CoA + NAD+ <=> Succinyl-CoA + CO2 + NADH + H+ (R08549, EC 1.2.1.105). Catalysed by 2-oxoglutarate dehydrogenase E1 component: 130647698; dihydrolipoyl dehydrogenase: 130655751; 2-oxoglutarate dehydrogenase E2 component (dihydrolipoamide succinyltransferase): 130656610.
  D-Glutamate <=> 5-Oxo-D-proline. D-Glutamate <=> 5-Oxo-D-proline + H2O (R01583, EC 4.2.1.48). Catalysed by D-glutamate cyclase: 130656911.
  Desmosterol <=> Cholesterol. Cholesterol + NADP+ <=> Desmosterol + H+ + NADPH (R01457, EC 1.3.1.72). Catalysed by Delta24-sterol reductase: 130647125.
  7-Dehydrodesmosterol <=> 7-Dehydrocholesterol. 7-Dehydrodesmosterol + NADPH + H+ <=> 7-Dehydrocholesterol + NADP+ (R07507, EC 1.3.1.72). Catalysed by Delta24-sterol reductase: 130647125.
  Lathosterol <=> 5alpha-Cholesta-7,24-dien-3beta-ol. Lathosterol + NADP+ <=> 5alpha-Cholesta-7,24-dien-3beta-ol + NADPH + H+ (R05703, EC 1.3.1.72). Catalysed by Delta24-sterol reductase: 130647125.
  2-Methylpropanoyl-CoA <=> 2-Methylprop-2-enoyl-CoA. 2-Methylpropanoyl-CoA + Acceptor <=> 2-Methylprop-2-enoyl-CoA + Reduced acceptor (R02661, EC 1.3.8.5, 1.3.8.7, 1.3.99.-). Catalysed by acyl-CoA dehydrogenase: 130662561; short-chain 2-methylacyl-CoA dehydrogenase: 130623388; isobutyryl-CoA dehydrogenase: 130655167.
  2-Methylprop-2-enoyl-CoA <=> (S)-3-Hydroxyisobutyryl-CoA. 2-Methylprop-2-enoyl-CoA + H2O <=> (S)-3-Hydroxyisobutyryl-CoA (R04224, EC 4.2.1.17). Catalysed by enoyl-CoA hydratase: 130649108, 130649220; enoyl-CoA hydratase / long-chain 3-hydroxyacyl-CoA dehydrogenase: 130654138.
  (S)-3-Hydroxyisobutyryl-CoA <=> (S)-3-Hydroxyisobutyrate. (S)-3-Hydroxyisobutyryl-CoA + H2O <=> CoA + (S)-3-Hydroxyisobutyrate (R05064, EC 3.1.2.4). Catalysed by 3-hydroxyisobutyryl-CoA hydrolase: 130622625.
  (S)-3-Hydroxyisobutyrate <=> (S)-Methylmalonate semialdehyde. (S)-3-Hydroxyisobutyrate + NAD+ <=> (S)-Methylmalonate semialdehyde + NADH + H+ (R05066, EC 1.1.1.31). Catalysed by 3-hydroxyisobutyrate dehydrogenase: 130622698.
  (S)-Methylmalonate semialdehyde <=> Propanoyl-CoA. (S)-Methylmalonate semialdehyde + CoA + NAD+ <=> Propanoyl-CoA + CO2 + NADH + H+ (R00935, EC 1.2.1.27). Catalysed by malonate-semialdehyde dehydrogenase (acetylating) / methylmalonate-semialdehyde dehydrogenase: 130640770, 130641150.

Name of this pathway: Metabolic pathways - Hydractinia symbiolongicarpus
KEGG pathway hsy01100
